C_ramosum (cdanielmachado/carveme_paper): Transport
Organism: an organism or community that the file does not name
75 reactions and 71 genes.
The model file names no subsystems; reactions are grouped by the subsystem or pathway that their identifiers have in BiGG, VMH, KEGG or MetaCyc, so a group may be only a fragment of its pathway.

- H+ [extracellular space] + 2 Hydroxymethyl phenol [extracellular space] <=> H+ [cytosol] + 2 Hydroxymethyl phenol [cytosol]. 2  hydroxymethyl phenol transport inout via proton symport, no gene assigned.
- H+ [extracellular space] + 2-Phosphoglycolate [extracellular space] <=> 2-Phosphoglycolate [cytosol] + H+ [cytosol]. 2 Phosphoglycolate transport inout via proton symport, no gene assigned.
- 5-Methylthio-D-ribose [extracellular space] + H+ [extracellular space] <=> 5-Methylthio-D-ribose [cytosol] + H+ [cytosol]. 5 Methylthio D ribose transport inout via proton symport, no gene assigned.
- L Arabinitol [extracellular space] <=> L Arabinitol [cytosol]. L arabinitol transport via passive diffusion, no gene assigned.
- Adenosine [extracellular space] + H+ [extracellular space] => Adenosine [cytosol] + H+ [cytosol]. Adenosine transport in via proton symport, no gene assigned.
- Phosphoenolpyruvate [cytosol] + Arbutin [extracellular space] => Arbutin 6-phosphate [cytosol] + Pyruvate [cytosol]. Arbutin transport via PEPPyr PTS, encoded by EDS17249_1 and EDS19090_1 and EDS20117_1.
- L-Aspartate [extracellular space] + H+ [extracellular space] <=> L-Aspartate [cytosol] + H+ [cytosol]. L aspartate reversible transport via proton symport, encoded by EDS19873_1.
- ATP [cytosol] + Calcium [cytosol] + H2O [cytosol] => ADP [cytosol] + H+ [cytosol] + Phosphate [cytosol] + Calcium [extracellular space]. Calcium efflux  via ABC system (EC 3.6.3, 3.6.3.8), encoded by EDS19336_1.
- ATP [cytosol] + Cadmium [cytosol] + H2O [cytosol] => ADP [cytosol] + H+ [cytosol] + Phosphate [cytosol] + Cadmium [extracellular space]. Cadmium transport out via ABC system (EC 3.6.3.46), encoded by EDS17335_1 or EDS18467_1.
- Phosphoenolpyruvate [cytosol] + Cellobiose [extracellular space] => Pyruvate [periplasm] + 6pgg c [cytosol]. Cellobiose transport via PEP:Pyr PTS, encoded by EDS17732_1.
- ATP [cytosol] + H2O [cytosol] + Choline [extracellular space] => ADP [cytosol] + Choline [cytosol] + H+ [cytosol] + Phosphate [cytosol]. Choline transport via ABC system, encoded by EDS17220_1 and EDS18808_1.
- Citrate [extracellular space] + H+ [extracellular space] + Zinc [extracellular space] => Citrate [cytosol] + H+ [cytosol] + Zinc [cytosol]. Citrate transport in via Zn complex, no gene assigned.
- CMP [extracellular space] + H+ [extracellular space] <=> CMP [cytosol] + H+ [cytosol]. CMP transport inout via proton symport, no gene assigned.
- ATP [cytosol] + Cu2+ [cytosol] + H2O [cytosol] => ADP [cytosol] + H+ [cytosol] + Phosphate [cytosol] + Cu2+ [extracellular space]. Copper export via ATPase (EC 3.6.3.4), encoded by EDS17335_1 or EDS17572_1.
- D-Alanine [extracellular space] + H+ [extracellular space] <=> D-Alanine [cytosol] + H+ [cytosol]. D-alanine transport via proton symport, encoded by EDS19909_1.
- Dodecanoate (n-C12:0) [periplasm] + H+ [periplasm] => Dodecanoate (n-C12:0) [cytosol] + H+ [cytosol]. Dodecanoate transport via proton symport, no gene assigned.
- H+ [extracellular space] + Dextrin [extracellular space] => H+ [cytosol] + Dextrin [cytosol]. Dextrin transport in via proton symport, no gene assigned.
- ATP [cytosol] + H2O [cytosol] + Cys-Gly [extracellular space] => ADP [cytosol] + Cys-Gly [cytosol] + H+ [cytosol] + Phosphate [cytosol]. Dipeptide transport via ABC system  cgly, encoded by EDS20183_1 and EDS20185_1 and EDS20186_1 and EDS20187_1.
- ATP [cytosol] + H2O [cytosol] + Fe2+ [extracellular space] => ADP [cytosol] + Fe2+ [cytosol] + H+ [cytosol] + Phosphate [cytosol]. Iron (II) transport via ABC system, encoded by EDS17563_1 or EDS18470_1 or EDS19383_1 or (EDS17339_1 and EDS20043_1) or (EDS17562_1 and EDS17563_1).
- ATP [cytosol] + H2O [cytosol] + Fe3+ [extracellular space] => ADP [cytosol] + Fe3+ [cytosol] + H+ [cytosol] + Phosphate [cytosol]. Iron (III) transport via ABC system (EC 3.6.3.30), encoded by EDS17339_1 and EDS20043_1.
- Formate [extracellular space] + H+ [extracellular space] => Formate [cytosol] + H+ [cytosol]. Formate transport in via proton symport, encoded by EDS18952_1.
- Phosphoenolpyruvate [cytosol] + D-Fructose [extracellular space] => D-Fructose 1-phosphate [cytosol] + Pyruvate [cytosol]. D-fructose transport via PEP:Pyr PTS, encoded by EDS17864_1 or (EDS18020_1 and EDS18021_1) or (EDS17249_1 and EDS17864_1 and EDS19090_1).
- Phosphoenolpyruvate [cytosol] + D-Glucosamine [extracellular space] => D-Glucosamine 6-phosphate [cytosol] + Pyruvate [cytosol]. D-glucosamine transport via PEP:Pyr PTS, encoded by EDS17249_1 and EDS19090_1 and EDS19957_1.
- Phosphoenolpyruvate [cytosol] + D-Glucose [extracellular space] => D-Glucose 6-phosphate [cytosol] + Pyruvate [cytosol]. D-glucose transport via PEP:Pyr PTS, encoded by (EDS18945_1 and EDS19645_1) or (EDS17249_1 and EDS19090_1 and EDS19645_1).
- ATP [cytosol] + H2O [cytosol] + L-Glutamate [extracellular space] => ADP [cytosol] + L-Glutamate [cytosol] + H+ [cytosol] + Phosphate [cytosol]. L-glutamate transport via ABC system (EC 3.6.3.21), encoded by EDS17597_1 and EDS17598_1.
- L-Glutamate [extracellular space] + H+ [extracellular space] <=> L-Glutamate [cytosol] + H+ [cytosol]. L glutamate transport via proton symport  reversible, encoded by EDS19217_1 or EDS19873_1.
- ATP [cytosol] + H2O [cytosol] + Beta-1,3/1,4-glucan (Barley, n=6, Glc beta1->3,4 Glc) [extracellular space] => ADP [cytosol] + H+ [cytosol] + Phosphate [cytosol] + Beta-1,3/1,4-glucan (Barley, n=6, Glc beta1->3,4 Glc) [cytosol]. Glucan transport via ATP transporter, no gene assigned.
- ATP [cytosol] + H2O [cytosol] + Beta-1,3/1,4-glucan (Barley, n=4, Glc beta1->3,4 Glc) [extracellular space] => ADP [cytosol] + H+ [cytosol] + Phosphate [cytosol] + Beta-1,3/1,4-glucan (Barley, n=4, Glc beta1->3,4 Glc) [cytosol]. Glucan transport via ATP transporter, no gene assigned.
- L-Glutamate [extracellular space] + Sodium [extracellular space] => L-Glutamate [cytosol] + Sodium [cytosol]. Na+/glutamate symport, encoded by EDS19217_1 or EDS19873_1.
- ATP [cytosol] + H2O [cytosol] + Glycine betaine [extracellular space] => ADP [cytosol] + Glycine betaine [cytosol] + H+ [cytosol] + Phosphate [cytosol]. Glycine betaine transport via ABC system, encoded by EDS17220_1 and EDS18808_1.
- Glycine betaine [extracellular space] + H+ [extracellular space] <=> Glycine betaine [cytosol] + H+ [cytosol]. Glycine betaine transport via proton symport, reversible, no gene assigned.
- Phosphate [cytosol] + Glycerol 3-phosphate [extracellular space] => Glycerol 3-phosphate [cytosol] + Phosphate [extracellular space]. Glycerol-3-phosphate : phosphate antiporter, no gene assigned.
- H+ [extracellular space] + 4-Hydroxyphenylacetate [extracellular space] <=> H+ [cytosol] + 4-Hydroxyphenylacetate [cytosol]. Ydroxyphenylacetate transport in via proton symporter, no gene assigned.
- H+ [extracellular space] + Hydroquinone [extracellular space] <=> H+ [cytosol] + Hydroquinone [cytosol]. Hydroquinone transport inout via proton symport, no gene assigned.
- Indole 3 acetaldehyde [cytosol] <=> Indole 3 acetaldehyde [extracellular space]. Indoleacetaldehyde transport  extracellular, no gene assigned.
- H+ [extracellular space] + L-Isoleucine [extracellular space] <=> H+ [cytosol] + L-Isoleucine [cytosol]. L isoleucine reversible transport via proton symport, encoded by EDS17708_1 and EDS17709_1.
- Phosphoenolpyruvate [cytosol] + Lactose [extracellular space] => Pyruvate [cytosol] + Lactose-6-phosphate [cytosol]. Lactose transport via PEP:Pyr PTS, encoded by EDS17135_1 and EDS17136_1.
- H+ [extracellular space] + L-Leucine [extracellular space] <=> H+ [cytosol] + L-Leucine [cytosol]. L leucine reversible transport via proton symport, encoded by EDS17708_1 and EDS17709_1.
- ATP [cytosol] + H2O [cytosol] + Laminaribiose [extracellular space] => ADP [cytosol] + H+ [cytosol] + Phosphate [cytosol] + Laminaribiose [cytosol]. Laminoribiose transport via ABC-transporter, no gene assigned.
- L-Lactate [cytosol] + Sodium [cytosol] + 2 H+ [extracellular space] + L-Malate [extracellular space] => 2 H+ [cytosol] + L-Malate [cytosol] + L-Lactate [extracellular space] + Sodium [extracellular space]. Malate HNa lactate antiporter, encoded by EDS19783_1.
- ATP [cytosol] + H2O [cytosol] + Maltose [extracellular space] => ADP [cytosol] + H+ [cytosol] + Maltose [cytosol] + Phosphate [cytosol]. Maltose transport via ABC system (EC 3.6.3.19), no gene assigned.
- Phosphoenolpyruvate [cytosol] + Maltose [extracellular space] => Maltose 6'-phosphate [cytosol] + Pyruvate [cytosol]. Maltose transport via PEP:Pyr PTS, encoded by EDS17249_1 and EDS18780_1 and EDS19090_1.
- H+ [extracellular space] + D-Mannose 1-phosphate [extracellular space] <=> H+ [cytosol] + D-Mannose 1-phosphate [cytosol]. MAN1P transport inout via proton symport, no gene assigned.
- Phosphoenolpyruvate [cytosol] + D-Mannose [extracellular space] => D-Mannose 6-phosphate [cytosol] + Pyruvate [cytosol]. D-mannose transport via PEP:Pyr PTS, encoded by EDS18020_1 or (EDS17249_1 and EDS18020_1 and EDS19090_1).
- ATP [cytosol] + H2O [cytosol] + Mannotetraose [extracellular space] => ADP [cytosol] + H+ [cytosol] + Phosphate [cytosol] + Mannotetraose [cytosol]. Mannotetraose transport via ABC transporter, no gene assigned.
- ATP [cytosol] + H2O [cytosol] + L-Methionine [extracellular space] => ADP [cytosol] + H+ [cytosol] + L-Methionine [cytosol] + Phosphate [cytosol]. L-methionine transport via ABC system, encoded by (EDS18064_1 and EDS18065_1 and EDS18066_1) or (EDS18251_1 and EDS18252_1 and EDS18253_1).
- ATP [cytosol] + H2O [cytosol] + Magnesium [extracellular space] => ADP [cytosol] + H+ [cytosol] + Magnesium [cytosol] + Phosphate [cytosol]. Magnesium transport via ABC system (EC 3.6.3.2), encoded by EDS18860_1.
- Magnesium [extracellular space] => Magnesium [cytosol]. Magnesium transport in/out via permease (no H+), encoded by EDS17364_1 or EDS17512_1 or EDS19864_1.
- H+ [periplasm] + Ammonium [periplasm] => H+ [cytosol] + Ammonium [cytosol]. Ammonia ireversible transport (periplasm), encoded by EDS17274_1.
- H+ [periplasm] + Octadecanoate (n-C18:0) [periplasm] => H+ [cytosol] + Octadecanoate (n-C18:0) [cytosol]. Octadecanoate transport via proton symport, no gene assigned.
- H+ [periplasm] + Octadecenoate (n-C18:1) [periplasm] => H+ [cytosol] + Octadecenoate (n-C18:1) [cytosol]. Octadecenoate transport via proton symport, no gene assigned.
- ATP [cytosol] + H2O [cytosol] + Phosphate [extracellular space] => ADP [cytosol] + H+ [cytosol] + 2 Phosphate [cytosol]. Phosphate transport via ABC system (EC 3.6.3.27), encoded by EDS18662_1 or (EDS18659_1 and EDS18660_1 and EDS18661_1 and EDS18662_1).
- 3 Sodium [extracellular space] + Phosphate [extracellular space] => 3 Sodium [cytosol] + Phosphate [cytosol]. Phosphate transport in/out via three Na+ symporter, encoded by EDS17575_1.
- ATP [cytosol] + H2O [cytosol] + L-Proline [extracellular space] => ADP [cytosol] + H+ [cytosol] + Phosphate [cytosol] + L-Proline [cytosol]. L-proline transport via ABC system, encoded by (EDS17220_1 and EDS18808_1) or (EDS17928_1 and EDS19771_1).
- H+ [extracellular space] + Raffinose [extracellular space] => H+ [cytosol] + Raffinose [cytosol]. Raffinose transport in via proton symport, no gene assigned.
- H+ [extracellular space] + Riboflavin [extracellular space] => H+ [cytosol] + Riboflavin [cytosol]. Riboflavin transport in via proton symport, no gene assigned.
- 3 H+ [cytosol] + NAD+ [cytosol] + Ferredoxin (reduced form 4:2) [cytosol] => NADH [cytosol] + 2 H+ [extracellular space] + Ferredoxin (oxidized form 4:2) [cytosol]. Ferredoxin:NAD oxidoreductase ( 2 protons traslocation), encoded by EDS17504_1 and EDS17505_1 and EDS17506_1 and EDS17507_1 and EDS17508_1 and EDS17509_1.
- Phosphoenolpyruvate [cytosol] + Salicin [extracellular space] => Pyruvate [cytosol] + Salicin 6-phosphate [cytosol]. Salicin transport via PEP:Pyr PTS, encoded by EDS18939_1 or (EDS17249_1 and EDS19090_1 and EDS20117_1).
- H+ [extracellular space] + Sulfate [extracellular space] => H+ [cytosol] + Sulfate [cytosol]. Sulfate transport in via proton symport, encoded by EDS17898_1.
- Sulfur [extracellular space] <=> Sulfur [cytosol]. Sulfur diffusion, spontaneous (no gene).
- Phosphoenolpyruvate [cytosol] + Sucrose [extracellular space] => Pyruvate [cytosol] + Sucrose 6-phosphate [cytosol]. Sucrose transport via PEP:Pyr PTS, encoded by EDS19051_1.
- ATP [cytosol] + H2O [cytosol] + Sulfate [extracellular space] => ADP [cytosol] + H+ [cytosol] + Phosphate [cytosol] + Sulfate [cytosol]. Sulfate transport via ABC system (EC 3.6.3.25), encoded by EDS19595_1.
- H+ [extracellular space] + Thymine [extracellular space] <=> H+ [cytosol] + Thymine [cytosol]. Thymine transport inout via proton symport, no gene assigned.
- Phosphoenolpyruvate [cytosol] + Trehalose [extracellular space] => Pyruvate [cytosol] + Alpha,alpha'-Trehalose 6-phosphate [cytosol]. Trehalose transport via PEP:Pyr PTS (EC 2.7.1.69), no gene assigned.
- H+ [extracellular space] + L-Tryptophan [extracellular space] <=> H+ [cytosol] + L-Tryptophan [cytosol]. L tryptophan reversible transport via proton symport, no gene assigned.
- H+ [periplasm] + Tetradecanoate (n-C14:0) [periplasm] => H+ [cytosol] + Tetradecanoate (n-C14:0) [cytosol]. Tetradecanoate transport via proton symport, no gene assigned.
- Trithionate [extracellular space] => Trithionate [periplasm]. Trithionate transport, no gene assigned.
- H+ [extracellular space] + L-Tyrosine [extracellular space] <=> H+ [cytosol] + L-Tyrosine [cytosol]. L tyrosine reversible transport via proton symport, no gene assigned.
- H+ [extracellular space] + Uracil [extracellular space] => H+ [cytosol] + Uracil [cytosol]. Uracil transport in via proton symport, encoded by EDS17097_1.
- H+ [extracellular space] + L-Valine [extracellular space] <=> H+ [cytosol] + L-Valine [cytosol]. L valine reversible transport via proton symport, encoded by EDS17708_1 and EDS17709_1.
- H+ [extracellular space] + Xanthine [extracellular space] => H+ [cytosol] + Xanthine [cytosol]. Xanthine transport in via proton symport, encoded by EDS19182_1.
- ATP [cytosol] + H2O [cytosol] + Co2+ [extracellular space] => ADP [cytosol] + Co2+ [cytosol] + H+ [cytosol] + Phosphate [cytosol]. Cobalt transport via ABC system, encoded by EDS18511_1 and EDS18512_1 and EDS18513_1.
- Co2+ [cytosol] <=> Co2+ [extracellular space]. Cobalt (Co+2) transport via diffusion (extracellular to cytoplasm), encoded by EDS17512_1.
- H+ [extracellular space] + Nitrite [extracellular space] <=> H+ [cytosol] + Nitrite [cytosol]. Nitrite transport in via proton symport, reversible, no gene assigned.
- Nitrite [cytosol] + Nitrate [extracellular space] => Nitrate [cytosol] + Nitrite [extracellular space]. Nitrate transport in via nitrite antiport, no gene assigned.

Genes: EDS17249_1, EDS19090_1, EDS20117_1, EDS19873_1, EDS19336_1, EDS17335_1, EDS18467_1, EDS17732_1, EDS17220_1, EDS18808_1, EDS18511_1, EDS18512_1, EDS18513_1, EDS17512_1, EDS17572_1, EDS19909_1, EDS20183_1, EDS20185_1, EDS20186_1, EDS20187_1, EDS17563_1, EDS18470_1, EDS19383_1, EDS17339_1, EDS20043_1, EDS17562_1, EDS18952_1, EDS17864_1, EDS18020_1, EDS18021_1, EDS19957_1, EDS18945_1, EDS19645_1, EDS17597_1, EDS17598_1, EDS19217_1, EDS17708_1, EDS17709_1, EDS17135_1, EDS17136_1, EDS19783_1, EDS18780_1, EDS18064_1, EDS18065_1, EDS18066_1, EDS18251_1, EDS18252_1, EDS18253_1, EDS18860_1, EDS17364_1, EDS19864_1, EDS17274_1, EDS18662_1, EDS18659_1, EDS18660_1, EDS18661_1, EDS17575_1, EDS17928_1, EDS19771_1, EDS17504_1, EDS17505_1, EDS17506_1, EDS17507_1, EDS17508_1, EDS17509_1, EDS18939_1, EDS17898_1, EDS19051_1, EDS19595_1, EDS17097_1, EDS19182_1